Transport, extracellular in Lactobacillus iners AB 1
Subsystem of AGORA2 Lactobacillus iners AB 1, a genome-scale metabolic model of Lactobacillus iners AB 1, version 2.01. It holds 115 reactions and 69 genes.
Reactions are grouped by the subsystem they have in other AGORA2 strains.

- 4-hydroxybenzoate [extracellular] + H+ [extracellular] <-> 4-hydroxybenzoate [cytoplasm] + H+ [cytoplasm]. 4-Hydroxybenzoate transport via proton symport, no gene assigned.
- 5-Fluorouracil [extracellular] <-> 5-Fluorouracil [cytoplasm]. 5-Fluorouracil transport via Faciliated Diffusion, no gene assigned.
- Acetaldehyde [extracellular] <-> Acetaldehyde [cytoplasm]. Acetaldehyde Reversible Transport, no gene assigned.
- N-acetyl-D-galactosamine [extracellular] + H+ [extracellular] <-> N-acetyl-D-galactosamine [cytoplasm] + H+ [cytoplasm]. N-acetylgalactosamine reversible transport via proton symport, no gene assigned.
- N-acetyl-D-glucosamine [extracellular] + H+ [extracellular] -> N-acetyl-D-glucosamine [cytoplasm] + H+ [cytoplasm]. N-acetylglucosamine transport via proton symport irreversible, no gene assigned.
- N-acetyl-D-glucosamine [extracellular] + Phosphoenolpyruvate [cytoplasm] -> N-acetyl-D-glucosamine 6-phosphate(2-) [cytoplasm] + Pyruvate [cytoplasm]. N-Acetyl-D-glucosamine transport via PEP:Pyr PTS (EC 2.7.1.69), encoded by LINAB1_RS0103690 and LINAB1_RS0102610 and unknown gene and LINAB1_RS0103690.
- N-acetylneuraminate [extracellular] + ATP [cytoplasm] + H2O [cytoplasm] -> N-acetylneuraminate [cytoplasm] + ADP [cytoplasm] + H+ [cytoplasm] + phosphate [cytoplasm]. N-acetylneuraminic acid uptake via ABC transporter, no gene assigned.
- Acetate [extracellular] <-> Acetate [cytoplasm]. acetate transporter, no gene assigned.
- L-alanyl-L-aspartate [extracellular] + ATP [cytoplasm] + H2O [cytoplasm] -> ADP [cytoplasm] + L-alanyl-L-aspartate [cytoplasm] + H+ [cytoplasm] + phosphate [cytoplasm]. L-alanyl-L-aspartate transport via ABC system, encoded by LINAB1_RS0105890 or LINAB1_RS0105880 or LINAB1_RS0105895 or LINAB1_RS0100020 or LINAB1_RS0105875.
- L-alanyl-L-glutamine [extracellular] + ATP [cytoplasm] + H2O [cytoplasm] -> ADP [cytoplasm] + L-alanyl-L-glutamine [cytoplasm] + H+ [cytoplasm] + phosphate [cytoplasm]. L-alanyl-L-glutamine transport via ABC system, encoded by LINAB1_RS0105890 or LINAB1_RS0105880 or LINAB1_RS0105895 or LINAB1_RS0100020 or LINAB1_RS0105875.
- L-alanyl-L-glutamate [extracellular] + ATP [cytoplasm] + H2O [cytoplasm] -> ADP [cytoplasm] + L-alanyl-L-glutamate [cytoplasm] + H+ [cytoplasm] + phosphate [cytoplasm]. L-alanyl-L-glutamate transport via ABC system, encoded by LINAB1_RS0105890 or LINAB1_RS0105880 or LINAB1_RS0105895 or LINAB1_RS0105875 or LINAB1_RS0100020.
- L-alanylglycine [extracellular] + ATP [cytoplasm] + H2O [cytoplasm] -> ADP [cytoplasm] + L-alanylglycine [cytoplasm] + H+ [cytoplasm] + phosphate [cytoplasm]. L-alanylglycine transport via ABC system, encoded by LINAB1_RS0105890 or LINAB1_RS0105880 or LINAB1_RS0105895 or LINAB1_RS0100020 or LINAB1_RS0105875.
- L-alanyl-L-histidine [extracellular] + ATP [cytoplasm] + H2O [cytoplasm] -> ADP [cytoplasm] + L-alanyl-L-histidine [cytoplasm] + H+ [cytoplasm] + phosphate [cytoplasm]. L-alanyl-L-histidine transport via ABC system, encoded by LINAB1_RS0105890 or LINAB1_RS0105880 or LINAB1_RS0105895 or LINAB1_RS0105875 or LINAB1_RS0100020.
- L-alanyl-L-leucine [extracellular] + ATP [cytoplasm] + H2O [cytoplasm] -> ADP [cytoplasm] + L-alanyl-L-leucine [cytoplasm] + H+ [cytoplasm] + phosphate [cytoplasm]. L-alanyl-L-leucine transport via ABC system, encoded by LINAB1_RS0105890 or LINAB1_RS0105880 or LINAB1_RS0105895 or LINAB1_RS0105875 or LINAB1_RS0100020.
- L-alanine [extracellular] <-> L-alanine [cytoplasm]. Transport of Alanine via Pat4, encoded by 713605.5.1202.peg.
- L-alanyl-L-threonine [extracellular] + ATP [cytoplasm] + H2O [cytoplasm] -> ADP [cytoplasm] + L-alanyl-L-threonine [cytoplasm] + H+ [cytoplasm] + phosphate [cytoplasm]. L-alanyl-L-threonine transport via ABC system, encoded by LINAB1_RS0105890 or LINAB1_RS0105880 or LINAB1_RS0105895 or LINAB1_RS0105875 or LINAB1_RS0100020.
- Allantoin [extracellular] + H+ [extracellular] <-> Allantoin [cytoplasm] + H+ [cytoplasm]. Allatoin transport in via proton symport, encoded by LINAB1_RS0106150.
- Arbutin [extracellular] + Phosphoenolpyruvate [cytoplasm] -> Arbutin 6-phosphate [cytoplasm] + Pyruvate [cytoplasm]. arbutin transport via PEP:Pyr PTS, encoded by unknown gene and LINAB1_RS0102610 and unknown genes.
- L-arabinose [extracellular] + ATP [cytoplasm] + H2O [cytoplasm] -> ADP [cytoplasm] + L-arabinose [cytoplasm] + H+ [cytoplasm] + phosphate [cytoplasm]. L-arabinose transport via ABC system (EC 3.6.3.17), encoded by LINAB1_RS0103375.
- L-arginine [extracellular] + ATP [cytoplasm] + H2O [cytoplasm] -> ADP [cytoplasm] + L-arginine [cytoplasm] + H+ [cytoplasm] + phosphate [cytoplasm]. L-arginine transport via ABC system (EC 3.6.3.21), encoded by 713605.5.786_30.peg.
- calcium(2+) [extracellular] + H+ [cytoplasm] -> calcium(2+) [cytoplasm] + H+ [extracellular]. Calcium transport via proton antiport, irreversible, no gene assigned.
- Cadmium [cytoplasm] + H+ [extracellular] + potassium [extracellular] <-> Cadmium [extracellular] + H+ [cytoplasm] + potassium [cytoplasm]. cadmium transport out via antiport, reversible, encoded by LINAB1_RS0101275.
- potassium [extracellular] <-> potassium [cytoplasm]. potassium transport via uniport reversible (facilitated diffusion), no gene assigned.
- H+ [extracellular] + potassium [extracellular] + Zinc [cytoplasm] <-> H+ [cytoplasm] + potassium [cytoplasm] + Zinc [extracellular]. Zinc transport out via antiport, encoded by LINAB1_RS0101275.
- ATP [cytoplasm] + H2O [cytoplasm] + Zinc [extracellular] -> ADP [cytoplasm] + H+ [cytoplasm] + phosphate [cytoplasm] + Zinc [cytoplasm]. zinc transport via ABC system (EC 3.6.3.5), encoded by (LINAB1_RS0100530 or LINAB1_RS0100865) and LINAB1_RS0106165 and (LINAB1_RS0100535 or LINAB1_RS0100870).
- ATP [cytoplasm] + L-cysteinylglycine [extracellular] + H2O [cytoplasm] -> ADP [cytoplasm] + L-cysteinylglycine [cytoplasm] + H+ [cytoplasm] + phosphate [cytoplasm]. L-cysteinylglycine transport via ABC system, encoded by LINAB1_RS0105890 or LINAB1_RS0105880 or LINAB1_RS0105895 or LINAB1_RS0105875 or LINAB1_RS0100020.
- CO2 [extracellular] <-> CO2 [cytoplasm]. CO2 Transporter via Diffusion, no gene assigned.
- Co2+ [cytoplasm] <-> Co2+ [extracellular]. cobalt transport in/out via permease (no H+), no gene assigned.
- cytosine [extracellular] + H+ [extracellular] -> cytosine [cytoplasm] + H+ [cytoplasm]. cytosine transport in via proton symport, encoded by (unknown gene and WP_006729036.1) or LINAB1_RS0106150.
- D-alanine [extracellular] + H+ [extracellular] <-> D-alanine [cytoplasm] + H+ [cytoplasm]. D-Alanine Transport via Proton Symport, encoded by LINAB1_RS0106305 or (LINAB1_RS0106305 and unknown gene).
- meso-2,6-Diaminoheptanedioate [extracellular] + ATP [cytoplasm] + H2O [cytoplasm] -> meso-2,6-Diaminoheptanedioate [cytoplasm] + ADP [cytoplasm] + H+ [cytoplasm] + phosphate [cytoplasm]. M-diaminopimelic acid ABC transport, no gene assigned.
- ATP [cytoplasm] + Dextrin [extracellular] + H2O [cytoplasm] -> ADP [cytoplasm] + Dextrin [cytoplasm] + H+ [cytoplasm] + phosphate [cytoplasm]. Dextrin uptake via ABC transporter, no gene assigned.
- H+ [extracellular] + D-serine [extracellular] <-> H+ [cytoplasm] + D-serine [cytoplasm]. d_Serine transport via proton symport, encoded by LINAB1_RS0106305.
- Ethanol [extracellular] + H+ [extracellular] <-> Ethanol [cytoplasm] + H+ [cytoplasm]. ethanol reversible transport via proton symport, no gene assigned.
- 5-Fluorocytosine [extracellular] <-> 5-Fluorocytosine [cytoplasm]. 5-fluorocytosine transport via Faciliated Diffusion, no gene assigned.
- ATP [cytoplasm] + Fe3+ [extracellular] + H2O [cytoplasm] -> ADP [cytoplasm] + Fe3+ [cytoplasm] + H+ [cytoplasm] + phosphate [cytoplasm]. iron (III) transport via ABC system (EC 3.6.3.30), no gene assigned.
- D-Fructose [extracellular] + Phosphoenolpyruvate [cytoplasm] -> D-Fructose 1-phosphate [cytoplasm] + Pyruvate [cytoplasm]. D-fructose transport via PEP:Pyr PTS, encoded by LINAB1_RS0104395 and LINAB1_RS0104395 and LINAB1_RS0102610 and unknown gene and LINAB1_RS0104395.
- galactitol [extracellular] + Phosphoenolpyruvate [cytoplasm] -> Galactitol 1-phosphate [cytoplasm] + Pyruvate [cytoplasm]. Galactitol transport via PEP:Pyr PTS, encoded by unknown gene and LINAB1_RS0102395 and LINAB1_RS0102385 and unknown gene and LINAB1_RS0102610.
- ATP [cytoplasm] + D-Galactose [extracellular] + H2O [cytoplasm] -> ADP [cytoplasm] + D-Galactose [cytoplasm] + H+ [cytoplasm] + phosphate [cytoplasm]. D-galactose transport via ABC system (EC 3.6.3.17), no gene assigned.
- D-Glucosamine [extracellular] + Phosphoenolpyruvate [cytoplasm] -> D-Glucosamine 6-phosphate [cytoplasm] + Pyruvate [cytoplasm]. D-glucosamine transport via PEP:Pyr PTS, encoded by unknown gene and LINAB1_RS0102610.
- ATP [cytoplasm] + D-glucose [extracellular] + H2O [cytoplasm] -> ADP [cytoplasm] + D-glucose [cytoplasm] + H+ [cytoplasm] + phosphate [cytoplasm]. D-glucose transport via ABC system (EC 3.6.3.17), encoded by LINAB1_RS0103375.
- D-glucose [extracellular] + Phosphoenolpyruvate [cytoplasm] -> D-Glucose 6-phosphate [cytoplasm] + Pyruvate [cytoplasm]. D-glucose transport via PEP:Pyr PTS, encoded by unknown gene and LINAB1_RS0102610 and unknown genes.
- ATP [cytoplasm] + L-glutamine [extracellular] + H2O [cytoplasm] -> ADP [cytoplasm] + L-glutamine [cytoplasm] + H+ [cytoplasm] + phosphate [cytoplasm]. L-glutamine transport via ABC system (EC 3.6.3.21), encoded by 713605.5.1132_26.peg.
- ATP [cytoplasm] + Glycyl-L-asparagine [extracellular] + H2O [cytoplasm] -> ADP [cytoplasm] + Glycyl-L-asparagine [cytoplasm] + H+ [cytoplasm] + phosphate [cytoplasm]. Glycyl-L-asparagine transport via ABC system, encoded by LINAB1_RS0105890 or LINAB1_RS0105880 or LINAB1_RS0105895 or LINAB1_RS0100020 or LINAB1_RS0105875.
- ATP [cytoplasm] + Glycyl-L-aspartate [extracellular] + H2O [cytoplasm] -> ADP [cytoplasm] + Glycyl-L-aspartate [cytoplasm] + H+ [cytoplasm] + phosphate [cytoplasm]. Glycyl-L-aspartate transport via ABC system, encoded by LINAB1_RS0105890 or LINAB1_RS0105880 or LINAB1_RS0105895 or LINAB1_RS0105875 or LINAB1_RS0100020.
- ATP [cytoplasm] + glycine betaine [extracellular] + H2O [cytoplasm] -> ADP [cytoplasm] + glycine betaine [cytoplasm] + H+ [cytoplasm] + phosphate [cytoplasm]. Glycine betaine transport via ABC system, encoded by LINAB1_RS0104580.
- ATP [cytoplasm] + Glycerol 3-phosphate [extracellular] + H2O [cytoplasm] -> ADP [cytoplasm] + Glycerol 3-phosphate [cytoplasm] + H+ [cytoplasm] + phosphate [cytoplasm]. sn-Glycerol 3-phosphate transport via ABC system (EC 3.6.3.20), encoded by LINAB1_RS0103755 or LINAB1_RS0106265 or LINAB1_RS0106275.
- ATP [cytoplasm] + Gly-Cys [extracellular] + H2O [cytoplasm] -> ADP [cytoplasm] + Gly-Cys [cytoplasm] + H+ [cytoplasm] + phosphate [cytoplasm]. Gly-Cys ABC transporter, encoded by LINAB1_RS0105890 or LINAB1_RS0105880 or LINAB1_RS0105895 or LINAB1_RS0100020 or LINAB1_RS0105875.
- Glycerol [cytoplasm] <-> Glycerol [extracellular]. Glycerol Transport via Channel, encoded by LINAB1_RS0103540 or LINAB1_RS0101625.
- ATP [cytoplasm] + Glycyl-L-glutamine [extracellular] + H2O [cytoplasm] -> ADP [cytoplasm] + Glycyl-L-glutamine [cytoplasm] + H+ [cytoplasm] + phosphate [cytoplasm]. Glycyl-L-glutamine transport via ABC system, encoded by LINAB1_RS0105890 or LINAB1_RS0105880 or LINAB1_RS0105895 or LINAB1_RS0105875 or LINAB1_RS0100020.
- ATP [cytoplasm] + Glycyl-L-glutamate [extracellular] + H2O [cytoplasm] -> ADP [cytoplasm] + Glycyl-L-glutamate [cytoplasm] + H+ [cytoplasm] + phosphate [cytoplasm]. Glycyl-L-glutamate transport via ABC system, encoded by LINAB1_RS0105890 or LINAB1_RS0105880 or LINAB1_RS0105895 or LINAB1_RS0100020 or LINAB1_RS0105875.
- Glycylleucine [extracellular] + H+ [extracellular] -> Glycylleucine [cytoplasm] + H+ [cytoplasm]. Transport of Glycylleucine by the Apical Pept1 Amino Acid Transporters, encoded by LINAB1_RS0105890 or LINAB1_RS0105880 or LINAB1_RS0105895 or LINAB1_RS0105875 or LINAB1_RS0100020.
- ATP [cytoplasm] + Glycyl-L-methionine [extracellular] + H2O [cytoplasm] -> ADP [cytoplasm] + Glycyl-L-methionine [cytoplasm] + H+ [cytoplasm] + phosphate [cytoplasm]. Glycyl-L-methionine transport via ABC system, encoded by LINAB1_RS0105890 or LINAB1_RS0105880 or LINAB1_RS0105895 or LINAB1_RS0105875 or LINAB1_RS0100020.
- ATP [cytoplasm] + Glycylphenylalanine [extracellular] + H2O [cytoplasm] -> ADP [cytoplasm] + Glycylphenylalanine [cytoplasm] + H+ [cytoplasm] + phosphate [cytoplasm]. Glycyl-L-phenylalanine transport via ABC system, encoded by LINAB1_RS0105890 or LINAB1_RS0105880 or LINAB1_RS0105895 or LINAB1_RS0105875 or LINAB1_RS0100020.
- ATP [cytoplasm] + Glycylproline [extracellular] + H2O [cytoplasm] -> ADP [cytoplasm] + Glycylproline [cytoplasm] + H+ [cytoplasm] + phosphate [cytoplasm]. Glycyl-L-proline transport via ABC system, encoded by LINAB1_RS0105890 or LINAB1_RS0105880 or LINAB1_RS0105895 or LINAB1_RS0100020 or LINAB1_RS0105875.
- ATP [cytoplasm] + Glycyl-L-tyrosine [extracellular] + H2O [cytoplasm] -> ADP [cytoplasm] + Glycyl-L-tyrosine [cytoplasm] + H+ [cytoplasm] + phosphate [cytoplasm]. Glycyl-L-tyrosine transport via ABC system, encoded by LINAB1_RS0105890 or LINAB1_RS0105880 or LINAB1_RS0105895 or LINAB1_RS0100020 or LINAB1_RS0105875.
- Glycine [extracellular] + H+ [extracellular] <-> Glycine [cytoplasm] + H+ [cytoplasm]. Glycine Reversible Transport via Proton Symport, encoded by 713605.5.1202_7.peg.
- H2O [extracellular] <-> H2O [cytoplasm]. H2O Transport via Diffusion, no gene assigned.
- ATP [cytoplasm] + H2O [cytoplasm] + Protoheme [extracellular] -> ADP [cytoplasm] + H+ [cytoplasm] + Protoheme [cytoplasm] + phosphate [cytoplasm]. Heme transport via ABC system (EC 3.6.3.41), no gene assigned.
- L-histidine [cytoplasm] <-> L-histidine [extracellular]. Transport of L-Histidine by Y+ Transporter, encoded by 713605.5.626_16.peg.
- Hypoxanthine [extracellular] <-> Hypoxanthine [cytoplasm]. Hypoxanthine Transport, encoded by LINAB1_RS0102260 or LINAB1_RS0102205.
- H+ [extracellular] + L-isoleucine [extracellular] <-> H+ [cytoplasm] + L-isoleucine [cytoplasm]. L-isoleucine reversible transport via proton symport, encoded by LINAB1_RS0100510 or LINAB1_RS0101985.
- Lactose [extracellular] + Phosphoenolpyruvate [cytoplasm] -> Lactose 6-phosphate [cytoplasm] + Pyruvate [cytoplasm]. Lactose transport via PEP:Pyr PTS (EC 2.8.3.1), encoded by LINAB1_RS0102690 or LINAB1_RS0102685 or LINAB1_RS0102690.
- H+ [extracellular] + L-leucine [extracellular] <-> H+ [cytoplasm] + L-leucine [cytoplasm]. L-leucine reversible transport via proton symport, encoded by LINAB1_RS0100510 or LINAB1_RS0101985.
- H+ [extracellular] + L-lysine [extracellular] <-> H+ [cytoplasm] + L-lysine [cytoplasm]. L-lysine reversible transport via proton symport, encoded by 713605.5.355_27.peg.
- H+ [extracellular] + L-lactate [extracellular] <-> H+ [cytoplasm] + L-lactate [cytoplasm]. L-Lactate Reversible Transport via Proton Symport, no gene assigned.
- ATP [cytoplasm] + H2O [cytoplasm] + Maltohexaose [extracellular] -> ADP [cytoplasm] + H+ [cytoplasm] + Maltohexaose [cytoplasm] + phosphate [cytoplasm]. maltohexaose transport via ABC system, encoded by LINAB1_RS0103385 or LINAB1_RS0103390 or LINAB1_RS06505.
- ATP [cytoplasm] + H2O [cytoplasm] + maltotriose [extracellular] -> ADP [cytoplasm] + H+ [cytoplasm] + maltotriose [cytoplasm] + phosphate [cytoplasm]. Maltotriose transport via ABC system (EC 3.6.3), encoded by LINAB1_RS0103390 and unknown gene and LINAB1_RS0103385 and LINAB1_RS06505.
- ATP [cytoplasm] + H2O [cytoplasm] + Maltose [extracellular] -> ADP [cytoplasm] + H+ [cytoplasm] + Maltose [cytoplasm] + phosphate [cytoplasm]. maltose transport via ABC system (EC 3.6.3.19), encoded by LINAB1_RS0103375 or (LINAB1_RS0103390 and LINAB1_RS06505 and LINAB1_RS0103385).
- Maltose [extracellular] + Phosphoenolpyruvate [cytoplasm] -> Maltose 6-phosphate [cytoplasm] + Pyruvate [cytoplasm]. maltose transport via PEP:Pyr PTS, encoded by unknown gene and LINAB1_RS0102610 and unknown genes.
- D-Mannose [extracellular] + Phosphoenolpyruvate [cytoplasm] -> D-Mannose 6-phosphate [cytoplasm] + Pyruvate [cytoplasm]. D-mannose transport via PEP:Pyr PTS, encoded by LINAB1_RS0104505 or LINAB1_RS0104485 or LINAB1_RS0103280 or (LINAB1_RS0102670 and LINAB1_RS0103275 and unknown gene and LINAB1_RS0102610 and unknown gene).
- ATP [cytoplasm] + H2O [cytoplasm] + L-methionyl-L-alanine [extracellular] -> ADP [cytoplasm] + H+ [cytoplasm] + L-methionyl-L-alanine [cytoplasm] + phosphate [cytoplasm]. L-methionyl-L-alanine transport via ABC system, encoded by LINAB1_RS0105890 or LINAB1_RS0105880 or LINAB1_RS0105895 or LINAB1_RS0100020 or LINAB1_RS0105875.
- ATP [cytoplasm] + H2O [cytoplasm] + D-Methionine [extracellular] -> ADP [cytoplasm] + H+ [cytoplasm] + D-Methionine [cytoplasm] + phosphate [cytoplasm]. D-methionine transport via ABC system, encoded by LINAB1_RS0100520 and LINAB1_RS0104630 and unknown gene.
- ATP [cytoplasm] + H2O [cytoplasm] + L-Methionine Sulfoxide [extracellular] -> ADP [cytoplasm] + H+ [cytoplasm] + L-Methionine Sulfoxide [cytoplasm] + phosphate [cytoplasm]. L-methionine S-oxide transport via ABC system, encoded by unknown gene and LINAB1_RS0104630 and LINAB1_RS0100520.
- ATP [cytoplasm] + H2O [cytoplasm] + L-methionine-R-sulfoxide [extracellular] -> ADP [cytoplasm] + H+ [cytoplasm] + L-methionine-R-sulfoxide [cytoplasm] + phosphate [cytoplasm]. L-methionine R-oxide transport via ABC system, encoded by unknown gene and LINAB1_RS0100520 and LINAB1_RS0104630.
- ATP [cytoplasm] + H2O [cytoplasm] + L-methionine [extracellular] -> ADP [cytoplasm] + H+ [cytoplasm] + L-methionine [cytoplasm] + phosphate [cytoplasm]. L-methionine transport via ABC system, encoded by unknown gene and LINAB1_RS0104630 and LINAB1_RS0100520.
- ATP [cytoplasm] + H2O [cytoplasm] + magnesium [extracellular] -> ADP [cytoplasm] + H+ [cytoplasm] + magnesium [cytoplasm] + phosphate [cytoplasm]. magnesium transport via ABC system (EC 3.6.3.2), no gene assigned.
- Menaquinone 7 [extracellular] -> Menaquinone 7 [cytoplasm]. Menaquinone secretion (menaquinone 7), no gene assigned.
- D-Mannitol [extracellular] + Phosphoenolpyruvate [cytoplasm] -> D-Mannitol 1-phosphate [cytoplasm] + Pyruvate [cytoplasm]. mannitol transport via PEP:Pyr PTS, encoded by LINAB1_RS0102610 and unknown genes.
- ATP [cytoplasm] + H2O [cytoplasm] + Mn2+ [extracellular] -> ADP [cytoplasm] + H+ [cytoplasm] + Mn2+ [cytoplasm] + phosphate [cytoplasm]. manganese transport via ABC system (EC 3.6.3.35), encoded by unknown gene and LINAB1_RS0101565 and unknown genes.
- H+ [cytoplasm] + Nicotinate [cytoplasm] <-> H+ [extracellular] + Nicotinate [extracellular]. Nicotinic acid transport by proton symport reversible, no gene assigned.
- H+ [extracellular] + Sodium [cytoplasm] <-> H+ [cytoplasm] + Sodium [extracellular]. Sodium Proton Antiporter (H:Na Is 1:1), encoded by LINAB1_RS0102270 or (unknown gene and WP_006729632.1).
- Ammonium [extracellular] <-> Ammonium [cytoplasm]. Transport of Ammonium ion (EC 3.2.1.18), no gene assigned.
- O2 [extracellular] -> O2 [cytoplasm]. O2 transport in via diffusion, no gene assigned.
- H+ [extracellular] + octadecanoate (n-C18:0) [extracellular] -> H+ [cytoplasm] + octadecanoate (n-C18:0) [cytoplasm]. Octadecanoate transport via proton symport, no gene assigned.
- H+ [extracellular] + L-phenylalanine [extracellular] <-> H+ [cytoplasm] + L-phenylalanine [cytoplasm]. L-phenylalanine reversible transport via proton symport, no gene assigned.
- ATP [cytoplasm] + H2O [cytoplasm] + phosphate [extracellular] -> ADP [cytoplasm] + H+ [cytoplasm] + 2 phosphate [cytoplasm]. phosphate transport via ABC system (EC 3.6.3.27), encoded by LINAB1_RS0103720 and (LINAB1_RS0103730 or LINAB1_RS0103735) and LINAB1_RS0103725 and LINAB1_RS0103715.
- H+ [extracellular] + phosphate [extracellular] <-> H+ [cytoplasm] + phosphate [cytoplasm]. Transport of Orthophosphate (EC 3.2.1.18), encoded by LINAB1_RS0104130.
- ATP [cytoplasm] + H2O [cytoplasm] + (R)-Pantothenate [extracellular] -> ADP [cytoplasm] + H+ [cytoplasm] + phosphate [cytoplasm] + (R)-Pantothenate [cytoplasm]. Pantothenate transport via ECF transporter, no gene assigned.
- H+ [cytoplasm] + Diphosphate [cytoplasm] -> H+ [extracellular] + Diphosphate [extracellular]. Diphosphate export via proton symport, encoded by LINAB1_RS0104130.
- ATP [cytoplasm] + H2O [cytoplasm] + L-proline [extracellular] -> ADP [cytoplasm] + H+ [cytoplasm] + phosphate [cytoplasm] + L-proline [cytoplasm]. L-proline transport via ABC system, encoded by LINAB1_RS0104580.
- ATP [cytoplasm] + H2O [cytoplasm] + Putrescine [extracellular] -> ADP [cytoplasm] + H+ [cytoplasm] + phosphate [cytoplasm] + Putrescine [cytoplasm]. Putrescine-ABC transport (EC 3.6.3.31), encoded by unknown gene and LINAB1_RS0106210 and LINAB1_RS0106205 and LINAB1_RS0106215 and LINAB1_RS0106220 and unknown genes.
- ATP [cytoplasm] + H2O [cytoplasm] + Pyridoxine [extracellular] -> ADP [cytoplasm] + H+ [cytoplasm] + phosphate [cytoplasm] + Pyridoxine [cytoplasm]. Pyridoxine transport via ECF transporter, encoded by 713605.5.168_18.peg.
- H+ [extracellular] + Riboflavin [extracellular] <-> H+ [cytoplasm] + Riboflavin [cytoplasm]. riboflavin transport in via proton symport reversible, encoded by LINAB1_RS0105070.
- Phosphoenolpyruvate [cytoplasm] + Salicin [extracellular] -> Pyruvate [cytoplasm] + Salicin 6-phosphate [cytoplasm]. salicin transport via PEP:Pyr PTS, encoded by unknown genes and LINAB1_RS0102610.
- Phosphoenolpyruvate [cytoplasm] + D-glucitol [extracellular] -> Pyruvate [cytoplasm] + D-Sorbitol 6-phosphate [cytoplasm]. D sorbitol transport via PEPPyr PTS, encoded by unknown gene and LINAB1_RS0102610 and unknown genes and LINAB1_RS0100745.
- H+ [extracellular] + L-serine [extracellular] <-> H+ [cytoplasm] + L-serine [cytoplasm]. L-serine reversible transport via proton symport, encoded by LINAB1_RS0106305.
- ATP [cytoplasm] + H2O [cytoplasm] + Siroheme [extracellular] -> ADP [cytoplasm] + H+ [cytoplasm] + phosphate [cytoplasm] + Siroheme [cytoplasm]. Siroheme transport via ABC system, no gene assigned.
- H+ [extracellular] + sulfate [extracellular] <-> H+ [cytoplasm] + sulfate [cytoplasm]. sulfate transport in via proton symport, no gene assigned.
- ATP [cytoplasm] + H2O [cytoplasm] + Spermidine [extracellular] -> ADP [cytoplasm] + H+ [cytoplasm] + phosphate [cytoplasm] + Spermidine [cytoplasm]. spermidine transport via ABC system (EC 3.6.3.31), encoded by LINAB1_RS0106205 and LINAB1_RS0106210 and unknown genes and LINAB1_RS0106215 and unknown gene and LINAB1_RS0106220.
- H+ [extracellular] + Succinate [extracellular] <-> H+ [cytoplasm] + Succinate [cytoplasm]. succinate transport via proton symport, no gene assigned.
- Phosphoenolpyruvate [cytoplasm] + Sucrose [extracellular] -> Pyruvate [cytoplasm] + Sucrose 6-phosphate [cytoplasm]. sucrose transport via PEP:Pyr PTS (EC 2.7.1.69), encoded by unknown gene and LINAB1_RS0102610 and unknown genes.
- H+ [cytoplasm] + Thiamin [extracellular] <-> H+ [extracellular] + Thiamin [cytoplasm]. Thiamine Transport in via Proton Antiport, encoded by LINAB1_RS0106150.
- H+ [extracellular] + L-threonine [extracellular] <-> H+ [cytoplasm] + L-threonine [cytoplasm]. L-threonine reversible transport via proton symport, no gene assigned.
- Phosphoenolpyruvate [cytoplasm] + Trehalose [extracellular] -> Pyruvate [cytoplasm] + alpha,alpha-Trehalose 6-phosphate [cytoplasm]. trehalose transport via PEP:Pyr PTS (EC 2.7.1.69), encoded by unknown gene and LINAB1_RS0102610 and unknown genes.
- H+ [extracellular] + L-tryptophan [extracellular] <-> H+ [cytoplasm] + L-tryptophan [cytoplasm]. L-tryptophan reversible transport via proton symport, no gene assigned.
- H+ [extracellular] + L-tyrosine [extracellular] <-> H+ [cytoplasm] + L-tyrosine [cytoplasm]. L-tyrosine reversible transport via proton symport, no gene assigned.
- H+ [extracellular] + uracil [extracellular] -> H+ [cytoplasm] + uracil [cytoplasm]. uracil transport in via proton symport, encoded by LINAB1_RS0106150 or LINAB1_RS0105960.
- H+ [extracellular] + L-valine [extracellular] <-> H+ [cytoplasm] + L-valine [cytoplasm]. L-valine reversible transport via proton symport, encoded by LINAB1_RS0101985 or LINAB1_RS0100510.
- H+ [extracellular] + Xanthine [extracellular] <-> H+ [cytoplasm] + Xanthine [cytoplasm]. xanthine transport in via proton symport, encoded by 713605.5.220.peg or 713605.5.376.peg.
- Chloride [extracellular] <-> Chloride [cytoplasm]. Major Facilitator(MFS) TCDB:2.A.1.14.6, no gene assigned.
- ATP [cytoplasm] + Cu2+ [extracellular] + H2O [cytoplasm] -> ADP [cytoplasm] + Cu2+ [cytoplasm] + H+ [cytoplasm] + phosphate [cytoplasm]. Copper transport via ABC system (EC 3.6.3.4), encoded by WP_010221884.1.
- ATP [cytoplasm] + Cu2+ [cytoplasm] + H2O [cytoplasm] -> ADP [cytoplasm] + Cu2+ [extracellular] + H+ [cytoplasm] + phosphate [cytoplasm]. Copper export via ATPase (EC 3.6.3, 3.6.3.4), encoded by WP_010221884.1.
- ATP [cytoplasm] + Folate [cytoplasm] + H2O [cytoplasm] -> ADP [cytoplasm] + Folate [extracellular] + H+ [cytoplasm] + phosphate [cytoplasm]. Folate Transport by ABCa11, encoded by 713605.5.96_25.peg.
- Folate [extracellular] + H+ [extracellular] <-> Folate [cytoplasm] + H+ [cytoplasm]. Folate Transport via Proton Symport, no gene assigned.

Genes: LINAB1_RS0103690, LINAB1_RS0102610, LINAB1_RS0105890, LINAB1_RS0105880, LINAB1_RS0105895, LINAB1_RS0100020, LINAB1_RS0105875, 713605.5.1202.peg, LINAB1_RS0106150, LINAB1_RS0103375, 713605.5.786_30.peg, LINAB1_RS0101275, WP_006729036.1, WP_010221884.1, LINAB1_RS0106305, 713605.5.96_25.peg, LINAB1_RS0104395, LINAB1_RS0102395, LINAB1_RS0102385, 713605.5.1132_26.peg, LINAB1_RS0104580, LINAB1_RS0103755, LINAB1_RS0106265, LINAB1_RS0106275, LINAB1_RS0103540, LINAB1_RS0101625, 713605.5.1202_7.peg, 713605.5.626_16.peg, LINAB1_RS0102260, LINAB1_RS0102205, LINAB1_RS0100510, LINAB1_RS0101985, LINAB1_RS0102690, LINAB1_RS0102685, 713605.5.355_27.peg, LINAB1_RS0103385, LINAB1_RS0103390, LINAB1_RS06505, LINAB1_RS0104505, LINAB1_RS0104485, LINAB1_RS0103280, LINAB1_RS0102670, LINAB1_RS0103275, LINAB1_RS0100520, LINAB1_RS0104630, LINAB1_RS0101565, LINAB1_RS0102270, WP_006729632.1, LINAB1_RS0103720, LINAB1_RS0103730, LINAB1_RS0103735, LINAB1_RS0103725, LINAB1_RS0103715, LINAB1_RS0104130, LINAB1_RS0106210, LINAB1_RS0106205, LINAB1_RS0106215, LINAB1_RS0106220, 713605.5.168_18.peg, LINAB1_RS0105070, LINAB1_RS0100745, LINAB1_RS0105960, 713605.5.220.peg, 713605.5.376.peg, LINAB1_RS0100530, LINAB1_RS0100865, LINAB1_RS0106165, LINAB1_RS0100535, LINAB1_RS0100870